192222.6 (emmamglass/ProbioticsAndWomensHealth): Valine, leucine and isoleucine degradation
Organism: Campylobacter jejuni subsp. jejuni NCTC 11168 = ATCC 700819
8 reactions and 4 genes.
The model file names no subsystems; reactions are grouped by the subsystem or pathway that their identifiers have in BiGG, VMH, KEGG or MetaCyc, so a group may be only a fragment of its pathway.
Gene identifiers with a prefix, such as cjb:BN148_1301, appear to be sequence matches in KEGG and can belong to other species.

1. Methylmalonyl-Coa Epimerase (rxn01996_c), EC 5.1.99.1
   L-methylmalonyl-CoA ⇌ D-methylmalonyl-CoA  (cytosol)
   Genes: cjb:BN148_1301

2. Valine Transaminase (rxn38055_c), EC 2.6.1.42, 2.6.1.6
   L-Valine + 2-Oxoglutarate ⇌ 3-Methyl-2-oxobutanoate + L-Glutamate  (cytosol)
   Genes: cje:Cj0269c

3. Isoleucine Transaminase (rxn38053_c), EC 2.6.1.42
   L-Isoleucine + 2-Oxoglutarate ⇌ 3MOP + L-Glutamate  (cytosol)
   Genes: cje:Cj0269c

4. BRANCHED-CHAINAMINOTRANSFERLEU-RXN (rxn38054_c), EC 2.6.1.42, 2.6.1.6, 2.6.1.67
   L-Leucine + 2-Oxoglutarate ⇌ 4MOP + L-Glutamate  (cytosol)
   Genes: cje:Cj0269c

5. 3-methyl-2-oxobutanoate dehydrogenase, 4-Methyl-2-oxopentanoate transforming (rxn35554_c), EC 1.2.4.4
   TPP + H+ + 4MOP ⇌ 3-Methyl-1-hydroxybutyl-TPP + CO2  (cytosol)
   Genes: sta:STHERM_c19760 or nba:CUN60_05185

6. 3-methyl-2-oxobutanoate dehydrogenase, 3-Methyl-2-oxopentanoate transforming (rxn35553_c), EC 1.2.4.4
   TPP + H+ + 3MOP ⇌ 2-Methyl-1-hydroxybutyl-TPP + CO2  (cytosol)
   Genes: sta:STHERM_c19760 or nba:CUN60_05185

7. 3-methyl-2-oxobutanoate dehydrogenase (rxn35549_c), EC 1.2.4.4
   TPP + H+ + 3-Methyl-2-oxobutanoate ⇌ CO2 + 2-Methyl-1-hydroxypropyl-TPP  (cytosol)
   Genes: sta:STHERM_c19760 or nba:CUN60_05185

8. 3-methyl-2-oxobutanoate dehydrogenase, 2-Methyl-1-hydroxypropyl-ThPP transforming (rxn35551_c), EC 1.2.4.4
   2-Methyl-1-hydroxypropyl-TPP + Lipoamide ⇌ TPP + S-(2-Methylpropionyl)-dihydrolipoamide  (cytosol)
   Genes: sta:STHERM_c19760 or nba:CUN60_05185